Gut microbiome atlas model msp_0048, a genome-scale metabolic model of [Eubacterium] sp. CAG:38 (metagenomic species pangenome msp_0048): subsystems with one or two reactions
The model file names no subsystems; reactions are grouped by the subsystem or pathway that their identifiers have in BiGG, VMH, KEGG or MetaCyc, so a group may be only a fragment of its pathway.

(aminomethyl)phosphonate degradation
1. Pyrophosphate phosphohydrolase, EC 3.6.1.1
   H2O + PPi => 2 Phosphate + 2 H+  (cytosol)

pyruvate fermentation to acetate and lactate I
1. pyruvate:NAD+ 2-oxidoreductase (CoA-acetylating), EC 1.2.4.1, 1.8.1.4, 2.3.1.12, 1.2.1.51
   NAD + CoA + Pyruvate => NADH + CO2 + Acetyl-CoA  (cytosol)

superoxide radicals degradation
1. Superoxide:superoxide oxidoreductase, EC 1.15.1.1
   2 O2- => O2 + H2O2  (cytosol)

Synthesis and degradation of ketone bodies
1. (S)-3-Hydroxy-3-methylglutaryl-CoA acetoacetate-lyase, EC 4.1.3.4
   HMG-CoA <=> Acetyl-CoA + Acetoacetate  (cytosol)
2. Succinyl-CoA:3-oxo-acid CoA-transferase, EC 2.8.3.5
   Succinyl-CoA + Acetoacetate <=> Succinate + Acetoacetyl-CoA  (cytosol)

superpathway of chorismate metabolism
1. GTP 7,8-8,9-dihydrolase, EC 3.5.4.16
   H2O + GTP => Formate + H+ + 7,8-Dihydroneopterin 3'-triphosphate  (cytosol)

S-methyl-5-thio-alpha-D-ribose 1-phosphate degradation II
1. O-Acetyl-L-homoserine acetate-lyase (adding methanethiol), EC 2.5.1.49, 4.2.99.10
   MTTL + O-Acetyl-L-homoserine => Acetate + L-Methionine + H+  (cytosol)

pentose phosphate pathway (oxidative branch) I
1. D-Glucose-6-phosphate:NADP+ 1-oxoreductase, EC 1.1.1.49
   NADP + D-glucose-6-phosphate <=> NADPH + H+ + 6-phospho-D-glucono-1-5-lactone  (cytosol)

sorbitol biosynthesis II
1. D-Glucose:D-fructose oxidoreductase, EC 1.1.99.28
   D-Glucose + D-Fructose => Gluconolactone + Sorbitol  (cytosol)

beta-alanine biosynthesis II
1. Propanoate:CoA ligase (AMP-forming), EC 6.2.1.17, 6.2.1.1
   ATP + CoA + H+ + Propionate => PPi + AMP + Propionyl-CoA  (cytosol)

glycerol degradation V
1. Phosphoenolpyruvate:glycerone phosphotransferase, EC 2.7.1.121
   Phosphoenolpyruvate + Glycerone => Pyruvate + Glycerone-phosphate  (cytosol)

choline-O-sulfate degradation
1. Choline sulfate sulfohydrolase, EC 3.1.6.6
   H2O + Choline sulfate => Sulfate + H+ + Choline  (cytosol)

Biotin metabolism
1. Biotin:CoA ligase (AMP-forming), EC 6.2.1.11, 6.3.4.9, 6.3.4.10, 6.3.4.11, 6.3.4.15
   PPi + Biotinyl-5-AMP => ATP + H+ + BIOT  (cytosol)
2. Biotinyl-5'-AMP:apo-[carboxylase] ligase (AMP-forming), EC 6.3.4.9, 6.3.4.10, 6.3.4.11, 6.3.4.15
   Biotinyl-5-AMP + Apo-[carboxylase] => AMP + Holo-[carboxylase]  (cytosol)

Toluene degradation
1. 4-hydroxybenzaldehyde:NAD+ oxidoreductase, EC 1.2.1.28, 1.2.1.64, 1.2.1.67
   H2O + NAD + p-Hydroxybenzaldehyde => NADH + 2 H+ + 4-Hydroxybenzoate  (cytosol)

superpathway of (Kdo)2-lipid A biosynthesis
1. D-Arabinose-5-phosphate ketol-isomerase, EC 5.3.1.13
   D-Arabinose5-phosphate <=> D-Ribulose5-phosphate  (cytosol)

succinoglycan biosynthesis
1. UDP galactose:undecaprenyl-phosphate galactose phosphotransferase, EC 2.7.8.6
   UDP-galactose + Undecaprenylphosphate <=> UMP + alpha-D-Galactosyl-diphosphoundecaprenol  (cytosol)

L-idonate degradation
1. D-Gluconate:NAD+ 5-oxidoreductase, EC 1.1.1.69
   NADH + H+ + 5-Dehydrogluconate => NAD + GLCN  (cytosol)
2. D-Gluconate:NADP+ 5-oxidoreductase, EC 1.1.1.69
   NADPH + H+ + 5-Dehydrogluconate => NADP + GLCN  (cytosol)

sedoheptulose bisphosphate bypass
1. ATP:Sedoheptulose 7-phosphate 1-phosphotransferase, EC 2.7.1.11
   ATP + Sedoheptulose7-phosphate => ADP + Sedoheptulose 1,7-bisphosphate  (cytosol)

Retinol metabolism
1. Retinol:NAD+ oxidoreductase, EC 1.1.1.105, 1.1.1.1
   NADH + H+ + Retinal => NAD + Retinol  (cytosol)

L-lysine biosynthesis I
1. L-Aspartate-4-semialdehyde hydro-lyase (adding pyruvate and, EC 4.2.1.52
   Pyruvate + L-Aspartate4-semialdehyde => 2 H2O + H+ + Dihydrodipicolinate  (cytosol)

Arachidonic acid metabolism
1. (5Z,13E)-(15S)-9alpha,11alpha,15-trihydroxyprosta-5,13-, EC 1.1.1.184, 1.1.1.189
   NADP + PGF2a <=> NADPH + H+ + Dinoprostone  (cytosol)

Tyrosine metabolism
1. 4-Hydroxyphenylacetate:CoA ligase (AMP-forming), EC 6.2.1.30, 6.2.1.-
   ATP + CoA + H+ + 4-Hydroxyphenylacetate => PPi + AMP + 4-Hydroxyphenylacetyl-CoA  (cytosol)
2. 3,4-Dihydroxyphenylethyleneglycol:NAD+ oxidoreductase, EC 1.1.1.1
   NADH + H+ + 3,4-Dihydroxymandelaldehyde => NAD + 3,4-Dihydroxyphenylethyleneglycol  (cytosol)

glycocholate metabolism (bacteria)
1. 3alpha,7alpha,12alpha-Trihydroxy-5beta-cholanate:NAD+, EC 1.1.1.159
   NADH + H+ + 3alpha,12alpha-Dihydroxy-7-oxo-5beta-cholanate => NAD + Cholate  (cytosol)

phenylmercury acetate degradation
1. Hg:NADP+ oxidoreductase, EC 1.16.1.1
   NADP + Hg => NADPH + H+ + Hg2+  (cytosol)

Ascorbate and aldarate metabolism
1. D-Glucuronolactone:NAD+ oxidoreductase, EC 1.2.1.3
   2 H2O + NAD + Glucurone => NADH + 3 H+ + D-Glucarate  (cytosol)
2. rxn07489, EC 3.1.3.-
   H2O + L-Galactose 1-phosphate => Phosphate + H+ + L-Galactose  (cytosol)

methylglyoxal degradation VI
1. (R)-Propane-1,2-diol:NAD+ oxidoreductase, EC 1.1.1.77
   NADH + H+ + D-Lactaldehyde => NAD + (R)-1,2-Propanediol  (cytosol)

superpathway of seleno-compound metabolism
1. O3-Acetyl-L-serine acetate-lyase (adding hydrogen sulfide), EC 2.5.1.47
   O-Acetyl-L-serine + Selenide <=> Acetate + H+ + Selenocysteine  (cytosol)

enterobacterial common antigen biosynthesis
1. dTDP-4-amino-4,6-dideoxy-D-galactose:2-oxoglutarate aminotransferase, EC 2.6.1.59, 2.6.1.33
   2-Oxoglutarate + dTDP-4-amino-4,6-dideoxy-D-galactose => L-Glutamate + dTDP-4-oxo-6-deoxy-D-glucose  (cytosol)

lactose degradation II
1. 3-Ketolactose galactohydrolase, EC 3.2.1.23
   H2O + 3-Ketolactose => beta-D-Glucose + 3-Keto-beta-D-galactose  (cytosol)

Polycyclic aromatic hydrocarbon degradation
1. cis-4,5-dihydroxycyclohexa-1(6),2-diene-1,2-dicarboxylate:NAD+, EC 1.3.1.64
   NAD + Phthalate-4,5-cis-dihydrodiol => NADH + H+ + 4,5-Dihydroxyphthalate  (cytosol)

Styrene degradation
1. AMID5, EC 3.5.1.4
   H2O + Acrylamide => NH3 + Acrylate  (cytosol)
2. phenylacetonitrile aminohydrolase, EC 3.5.5.1
   NH3 + PACT => 2 H2O + H+ + Benzyl cyanide  (cytosol)

poly(ribitol phosphate) wall teichoic acid biosynthesis I (B. subtilis)
1. UDP-N-acetyl-D-mannosamine:N-acetyl-beta-D-, EC 2.4.1.187
   UDP-N-acetyl-D-mannosamine + Undecaprenyl diphospho N-acetyl-glucosamine <=> UDP + N-Acetyl-beta-D-mannosaminyl-1,4-N-acetyl-D- glucosaminyldiphosphoundecaprenol  (cytosol)

acetyl-CoA fermentation to butanoate II
1. (S)-3-Hydroxybutanoyl-CoA:NADP+ oxidoreductase, EC 1.1.1.157
   NADPH + H+ + Acetoacetyl-CoA => NADP + 3-Hydroxybutanoyl-CoA  (cytosol)

Butirosin and neomycin biosynthesis
1. FMNH2:NAD+ oxidoreductase, EC 1.5.1.29
   NADH + FMN + H+ => NAD + FMNH2  (cytosol)
2. FMNH2:NADP+ oxidoreductase, EC 1.5.1.29
   NADPH + FMN + H+ => NADP + FMNH2  (cytosol)

Limonene and pinene degradation
1. Aldehyde:NAD+ oxidoreductase, EC 1.2.1.3
   H2O + NAD + Perillaldehyde => NADH + 2 H+ + Perillic acid  (cytosol)

Biosynthesis of ansamycins
1. sedoheptulose-7-phosphate:D-glyceraldehyde-3-phosphate, EC 2.2.1.1
   ribose-5-phosphate + Aminofructose 6-phosphate => Sedoheptulose7-phosphate + Iminoerythrose 4-phosphate  (cytosol)

Biosynthesis of vancomycin group antibiotics
1. rxn04480
   H+ + Pyridoxamine phosphate + dTDP 1-ester with (6R)-5,6-dihydro-4-hydroxy-6-methyl-5-oxo-2H-pyran <=> Pyridoxal phosphate + dTDP-3-amino-2,3,6-trideoxy-D-threo-hexopyranos-4-ulose  (cytosol)

Naphthalene degradation
1. alcohol:NAD+ oxidoreductase, EC 1.1.1.1
   NADH + H+ + 1-Naphthaldehyde => NAD + 1-Naphthalenemethanol  (cytosol)
2. alcohol:NAD+ oxidoreductase, EC 1.1.1.1
   NADH + H+ + 2-Naphthaldehyde => NAD + (2-Naphthyl)methanol  (cytosol)

Metabolism of xenobiotics by cytochrome P450
1. 1,2-Dihydronaphthalene-1,2-diol dehydrogenase, EC 1.3.1.20
   NADP + 1,2-Dihydronaphthalene-1,2-diol => NADPH + H+ + 1,2-Naphthalenediol  (cytosol)

adenosylcobalamin biosynthesis II (aerobic)
1. S-adenosyl-L-methionine:precorrin-1 C-methyltransferase, EC 2.1.1.107
   S-Adenosyl-homocysteine + H+ + Precorrin 2 => S-Adenosyl-L-methionine + Precorrin 1  (cytosol)
2. S-adenosyl-L-methionine:uroporphyrinogen-III C-methyltransferase, EC 2.1.1.107
   S-Adenosyl-homocysteine + H+ + Precorrin 1 => S-Adenosyl-L-methionine + UroporphyrinogenIII  (cytosol)

glycine betaine biosynthesis IV (from glycine)
1. S-adenosyl-L-methionine:sarcosine N-methyltransferase, EC 2.1.1.156, 2.1.1.157
   S-Adenosyl-L-methionine + Sarcosine => S-Adenosyl-homocysteine + H+ + Dimethylglycine  (cytosol)
2. S-adenosyl-L-methionine:N,N-dimethylglycine N-methyltransferase, EC 2.1.1.157
   S-Adenosyl-homocysteine + H+ + BET => S-Adenosyl-L-methionine + Dimethylglycine  (cytosol)

Penicillin and cephalosporin biosynthesis
1. cephalosporin C:oxygen oxidoreductase (deaminating), EC 1.4.3.3
   H2O + O2 + Cephalosporin C => NH3 + H2O2 + 7-(5-Carboxyl-5-oxopentanyl)aminocephalosporinate  (cytosol)
2. Penicillin hydrolase, EC 3.5.2.6
   H2O + Penam => H+ + Penicilloic acid  (cytosol)

long-chain fatty acid activation
1. fatty-acid--CoA ligase (tetradecanoate), EC 6.2.1.3
   ATP + CoA + H+ + Myristic acid => PPi + AMP + Myristoyl-CoA  (cytosol)

N-Glycan biosynthesis
1. GDPmannose:dolichyl-phosphate O-beta-D-mannosyltransferase, EC 2.4.1.83
   GDP-mannose + Dolichyl phosphate <=> GDP + Dolichyl phosphate D-mannose  (cytosol)

S-adenosyl-L-methionine cycle I
1. S-(5-deoxy-D-ribos-5-yl)-L-homocysteine homocysteine-lyase, EC 4.4.1.21
   S-Ribosylhomocysteine => Homocysteine + 4-5-dihydroxy-2-3-pentanedione  (cytosol)

Ether lipid metabolism
1. Acetyl-CoA:1-alkyl-sn-glycero-3-phosphate 2-O-acetyltransferase, EC 2.3.1.51
   Acyl-CoA + 1-Alkyl-sn-glycero-3-phosphate => CoA + 2-Acyl-1-alkyl-sn-glycero-3-phosphate  (cytosol)
2. rxn07262, EC 3.1.4.4
   H2O + H+ + Plasmenylethanolamine => Aminoethanol + 2-Acyl-1-(1-alkenyl)-sn-glycero-3-phosphate  (cytosol)

Glycosphingolipid biosynthesis - ganglio series
1. D-Galactosyl-N-acetyl-D-galactosaminyl-(N-acetylneuraminyl)-D-, EC 3.2.1.23
   H2O + GM1 => Galactose + GM2  (cytosol)
2. N-Acetyl-D-galactosaminyl-(N-acetylneuraminyl)-D-galactosyl-D-, EC 3.2.1.52
   H2O + GM2 => N-Acetyl-D-chondrosamine + GM3  (cytosol)

UREA CYCLE
1. rxn07456, EC 6.3.5.5
   2 ATP + NH3 + H2CO3 => 2 ADP + Phosphate + H+ + Carbamoylphosphate  (cytosol)

vancomycin resistance I
1. D-Ala-D-Ala dipeptidase, EC 3.4.13.22, 3.4.17.14
   H2O + Ala-Ala <=> 2 D-Alanine  (cytosol)

superpathway of cytosolic glycolysis (plants), pyruvate dehydrogenase and TCA cycle
1. 2-Oxogluterate dehydrogenase, EC 1.2.4.2, 1.8.1.4, 2.3.1.61
   NAD + CoA + 2-Oxoglutarate => NADH + CO2 + Succinyl-CoA  (cytosol)

superpathway of fatty acid biosynthesis II (plant)
1. enoyl-[acyl-carrier-protein] reductase (NADH) (n-C16:0), EC 1.3.1.9
   NADH + H+ + (2E)-Hexadecenoyl-[acp] => NAD + Palmitoyl-ACP  (cytosol)

superpathway of branched chain amino acid biosynthesis
1. ketol-acid reductoisomerase (2-Acetolactate), EC 1.1.1.86
   NADPH + H+ + 2-Aceto-2-hydroxybutanoate => NADP + 2,3-Dihydroxy-3-methylvalerate  (cytosol)

spermine and spermidine degradation I
1. Spermidine acetyltransferase, EC 2.3.1.57
   Acetyl-CoA + Spermidine => CoA + H+ + N1-Acetylspermidine  (cytosol)

Xylene degradation
1. methylmalonate-semialdehyde dehydrogenase (propanol), EC 1.2.1.27
   NAD + CoA + Propanal => NADH + H+ + Propionyl-CoA  (cytosol)

superpathway of phospholipid biosynthesis I (bacteria)
1. stearoyl-glycerol-3-phosphate O-acyltransferase, EC 2.3.1.15
   Glycerol-3-phosphate + strcoa => CoA + 1-octadecanoyl-sn-glycerol 3-phosphate  (cytosol)

Flavone and flavonol biosynthesis
1. beta-D-glucuronoside glucuronosohydrolase, EC 3.2.1.31
   H2O + Luteolin 7-O-[beta-D-glucuronosyl-(1->2)-beta-D-glucuronide]-4'-O-beta-D- glucuronide => Glucuronate + Luteolin 7-O-beta-D-diglucuronide  (cytosol)

1,5-anhydrofructose degradation
1. 1,5-anhydro-D-mannitol:NADP+ oxidoreductase, EC 1.1.1.292
   NADPH + H+ + 1,5-Anhydro-D-fructose => NADP + 1,5-Anhydro-D-mannitol  (cytosol)

sulfide oxidation III (persulfide dioxygenase)
1. S-sulfanylglutathione:oxygen oxidoreductase, EC 1.13.11.18
   H2O + O2 + S-Sulfanylglutathione => GSH + Sulfite  (cytosol)

ketogluconate metabolism
1. 2-dehydro-L-idonate:NADP+ 5-oxidoreductase, EC 1.1.1.274
   NADP + L-Sorbosonate <=> NADPH + H+ + 2,5-diketo-D-gluconate  (cytosol)

ATP biosynthesis
1. ATP synthase (four protons for one ATP) (periplasm), EC 3.6.3.14, 7.1.2.2
   ADP [cytosol] + Phosphate [cytosol] + 4 H+ [extracellularC] => H2O [cytosol] + ATP [cytosol] + 3 H+ [cytosol]

L-leucine degradation I
1. 4-Methyl-2-oxopentanoate:NAD+ oxidoreductase, EC 1.2.1.25
   ADP + Phosphate + Isovaleryl-CoA => ATP + CoA + Isovaleric acid  (cytosol)